One subsystem of . (ModelSEED/MicrobiomeNotebooks), a genome-scale metabolic model of [Ruminococcus] torques ATCC 27756: 6 reactions.
The model file names no subsystems; reactions are grouped by the subsystem or pathway that their identifiers have in BiGG, VMH, KEGG or MetaCyc, so a group may be only a fragment of its pathway.

reaction | equation | compartment | EC | gene rule | PMID
rxn43971_c0 | 2 Glyceraldehyde3-phosphate -> (4-formyl-2-furyl)methyl phosphate + 2 H2O + Phosphate | cytosol | 4.2.3.153 | - | -
rxn47122_c0 | L-Alanine + (4-formyl-2-furyl)methyl phosphate -> 2-methylamine-furan phosphate + Pyruvate | cytosol | 2.6.1.108 | - | -
rxn48557_c0 | ATP + H+ + 2-methylamine-furan phosphate -> 5-(aminomethyl)-3-furanmethanol diphosphate + ADP | cytosol | 2.7.4.31 | - | -
rxn41725_c0 | (2S)-2-azaniumyl-5-{[2-(4-hydroxyphenyl)ethyl]amino}-5-oxopentanoate + 5-(aminomethyl)-3-furanmethanol diphosphate -> PPi + H+ + (2S)-2-azaniumyl-5-{[2-(4-{[5-(azaniumylmethyl)furan-3-yl]methoxy}phenyl)ethyl]amino}-5-oxopentanoate | cytosol | 2.5.1.131 | - | -
rxn42902_c0 | (2S)-2-azaniumyl-5-{[2-(4-{[5-(azaniumylmethyl)furan-3-yl]methoxy}phenyl)ethyl]amino}-5-oxopentanoate + 2 L-Glutamate -> 2 H2O + methanofuran b | cytosol | - | - | -
rxn47516_c0 | ATP + L-Glutamate + Tyramine -> (2S)-2-azaniumyl-5-{[2-(4-hydroxyphenyl)ethyl]amino}-5-oxopentanoate + ADP + Phosphate + H+ | cytosol | 6.3.4.24 | - | -

Subsystem: methanofuran biosynthesis